Gut microbiome atlas model msp_0047: Pentose and glucuronate interconversions
Organism: [Eubacterium] sp. CAG:115 (metagenomic species pangenome msp_0047)
16 reactions.
The model file names no subsystems; reactions are grouped by the subsystem or pathway that their identifiers have in BiGG, VMH, KEGG or MetaCyc, so a group may be only a fragment of its pathway.

1. UTP:alpha-D-glucose-1-phosphate uridylyltransferase, EC 2.7.7.9
   UTP + Glucose-1-phosphate <=> PPi + UDP-glucose  (cytosol)

2. UDPglucose:NAD+ oxidoreductase, EC 1.1.1.22
   H2O + 2 NAD + UDP-glucose => 2 NADH + 3 H+ + UDPglucuronate  (cytosol)

3. D-Ribitol-5-phosphate:NADP+ 2-oxidoreductase, EC 1.1.1.137
   NADP + Ribitol 5-phosphate <=> NADPH + H+ + D-Ribulose5-phosphate  (cytosol)

4. ATP:D-ribulose 5-phosphotransferase, EC 2.7.1.16, 2.7.1.47
   ATP + D-Ribulose => ADP + D-Ribulose5-phosphate  (cytosol)

5. 2-Dehydro-3-deoxy-D-gluconate:NAD+ 5-oxidoreductase, EC 1.1.1.125, 1.1.1.127
   NADH + H+ + 2,5-Diketo-3-deoxy-D-gluconate => NAD + 2-keto-3-deoxygluconate  (cytosol)

6. ATP:D-xylulose 5-phosphotransferase, EC 2.7.1.17
   ATP + D-Lyxulose => ADP + D-Xylulose5-phosphate  (cytosol)

7. L-ribulose-5-phosphate 4-epimerase, EC 5.1.3.4
   L-ribulose-5-phosphate <=> D-Xylulose5-phosphate  (cytosol)

8. L-Arabitol:NAD+ 1-oxidoreductase, EC 1.1.1.21
   NADH + H+ + L-Arabinose => NAD + L-Lyxitol  (cytosol)

9. L-Arabitol:NADP+ 1-oxidoreductase, EC 1.1.1.21
   NADPH + H+ + L-Arabinose => NADP + L-Lyxitol  (cytosol)

10. L-Arabinose ketol-isomerase, EC 5.3.1.4
   L-Arabinose <=> L-Ribulose  (cytosol)

11. ATP:L-ribulose 5-phosphotransferase, EC 2.7.1.16
   ATP + L-Ribulose => ADP + L-ribulose-5-phosphate  (cytosol)

12. ATP:L-rhamnulose 1-phosphotransferase, EC 2.7.1.5
   ATP + L-Lyxulose <=> ADP + L-Xylulose 1-phosphate  (cytosol)

13. L-Xylulose 1-phosphate lactaldehyde-lyase, EC 4.1.2.19
   L-Xylulose 1-phosphate => Glycerone-phosphate + Glycolaldehyde  (cytosol)

14. D-Xylonolactone lactonohydrolase, EC 3.1.1.68
   H2O + D-Xylonolactone => H+ + D-Xylonate  (cytosol)

15. D-mannonate hydro-lyase, EC 4.2.1.8
   D-Mannonate => H2O + 2-keto-3-deoxygluconate  (cytosol)

16. beta-D-Glucuronoside glucuronosohydrolase, EC 3.2.1.31
   H2O + Glucuronide => Alcohol + Glucuronate  (cytosol)